One subsystem of . (ModelSEED/MicrobiomeNotebooks), a genome-scale metabolic model of Blautia wexlerae DSM 19850: 7 reactions and 6 genes.
The model file names no subsystems; reactions are grouped by the subsystem or pathway that their identifiers have in BiGG, VMH, KEGG or MetaCyc, so a group may be only a fragment of its pathway.

- ATP + Ala-Ala + UDP-N-acetylmuramoyl-L-alanyl-gamma-D-glutamyl-L-lysine -> ADP + Phosphate + H+ + UDPMurAc(oyl-L-Ala-D-gamma-Glu-L-Lys-D-Ala-D-Ala) in the cytosol. UDP-N-acetylmuramoyl-L-alanyl-D-glutamyl-L-lysine:alanyl-D-alanine (EC 6.3.2.10), encoded by NMGHJI_18260.
- Undecaprenylphosphate + UDPMurAc(oyl-L-Ala-D-gamma-Glu-L-Lys-D-Ala-D-Ala) <-> UMP + MurAc(oyl-L-Ala-D-gamma-Glu-L-Lys-D-Ala-D-Ala)-diphospho- undecaprenol in the cytosol. UDPMurAc(oyl-L-Ala-D-gamma-Glu-L-Lys-D-Ala-D-Ala):undecaprenyl-phosphate phospho-N-acetylmuramoyl-pentapeptide-transferase (EC 2.7.8.13), encoded by NMGHJI_16860.
- Undecaprenylphosphate + UDP-N-acetylmuramoyl-L-alanyl-D-glutamyl-6-carboxy-L-lysyl-D-alanyl- D-alanine <-> UMP + Undecaprenyl-diphospho-N-acetylmuramoyl-L-alanyl-D-glutamyl-meso-2-6-diaminopimeloyl-D-alanyl-D-alanine in the cytosol. UDP-N-acetylmuramoyl-L-alanyl-gamma-D-glutamyl-meso-2,6-diaminopimeloyl-D-alanyl-D-alanine:undecaprenyl-phosphate phospho-N-acetylmuramoyl-pentapeptide-transferase (EC 2.7.8.13), encoded by NMGHJI_16860.
- UDP-N-acetylglucosamine + Undecaprenyl-diphospho-N-acetylmuramoyl-L-alanyl-D-glutamyl-meso-2-6-diaminopimeloyl-D-alanyl-D-alanine <-> UDP + Undecaprenyl-diphospho-N-acetylmuramoyl--N-acetylglucosamine-L-ala-D-glu-meso-2-6-diaminopimeloyl-D-ala-D-ala in the cytosol. UDP-N-acetyl-D-glucosamine:undecaprenyl-diphospho-N-acetylmuramoyl-L-alanyl-gamma-D-glutamyl-meso-2,6-diaminopimeloyl-D-alanyl-D-alanine 4-beta-N-acetylglucosaminlytransferase (EC 2.4.1.227), encoded by NMGHJI_01505.
- UDP-N-acetylglucosamine + MurAc(oyl-L-Ala-D-gamma-Glu-L-Lys-D-Ala-D-Ala)-diphospho- undecaprenol <-> UDP + Undecaprenyl-diphospho-N-acetylmuramoyl-(N-acetylglucosamine)-L-alanyl-gamma-D-glutamyl-L-lysyl-D-alanyl-D-alanine in the cytosol. UDP-N-acetyl-D-glucosamine:N-acetyl-alpha-D-muramyl(oyl-L-Ala-gamma-D-Glu-L-Lys-D-Ala-D-Ala)-diphosphoundecaprenol 4-beta-N-acetylglucosaminlytransferase (EC 2.4.1.227), encoded by NMGHJI_01505.
- ATP + NH3 + Undecaprenyl-diphospho-N-acetylmuramoyl-(N-acetylglucosamine)-L-alanyl-gamma-D-glutamyl-L-lysyl-D-alanyl-D-alanine -> ADP + Phosphate + H+ + Undecaprenyl-diphospho-N-acetylmuramoyl-(N-acetylglucosamine)-L-alanyl-D-isoglutaminyl-L-lysyl-D-alanyl-D-alanine in the cytosol. Undecaprenyl-diphospho-N-acetylmuramoyl-(N-acetylglucosamine)-L-alanyl-gamma-D-glutamyl-L-lysyl-D-alanyl-D-alanine:ammonia ligase (ADP-forming) (EC 6.3.5.-), encoded by NMGHJI_06885.
- H2O + Bactoprenyl diphosphate -> Phosphate + 2 H+ + Undecaprenylphosphate in the cytosol. Undecaprenyl-diphosphate phosphohydrolase (EC 3.6.1.27), encoded by NMGHJI_02900 or NMGHJI_10735.

Subsystem: Peptidoglycan biosynthesis